A KEGG organism pathway
Organism: Streptococcus agalactiae 2603 (serotype V) (Prokaryotes > Bacteria > Bacilli > Streptococcus)
Projected from a reference pathway through KEGG orthologs, so not all of it need apply to this organism.

Reaction sequence 1:
(1) Acetyl-[acyl-carrier protein] + Malonyl-[acyl-carrier protein] => Acetoacetyl-[acp]. Acetyl-[acyl-carrier protein] + Malonyl-[acyl-carrier protein] <=> Acetoacetyl-[acp] + CO2 + Acyl-carrier protein (R04355, EC 2.3.1.179). Catalysed by 3-oxoacyl-[acyl-carrier-protein] synthase II: fabF (SAG0349).
(2) Acetoacetyl-[acp] => (3R)-3-Hydroxybutanoyl-[acyl-carrier protein]. (3R)-3-Hydroxybutanoyl-[acyl-carrier protein] + NADP+ <=> Acetoacetyl-[acp] + NADPH + H+ (R04533, EC 1.1.1.100). Catalysed by 3-oxoacyl-[acyl-carrier protein] reductase: fabG (SAG0348), SAG1544.
(3) (3R)-3-Hydroxybutanoyl-[acyl-carrier protein] => But-2-enoyl-[acyl-carrier protein]. (3R)-3-Hydroxybutanoyl-[acyl-carrier protein] <=> But-2-enoyl-[acyl-carrier protein] + H2O (R04428, EC 4.2.1.59). Catalysed by 3-hydroxyacyl-[acyl-carrier-protein] dehydratase: fabZ (SAG0351), SAG0666.
(4) But-2-enoyl-[acyl-carrier protein] => Butyryl-[acp]. Butyryl-[acp] + NAD+ <=> But-2-enoyl-[acyl-carrier protein] + NADH + H+ (R04429, EC 1.3.1.9). Catalysed by enoyl-[acyl-carrier protein] reductase II: fabK (SAG0346).
(5) Butyryl-[acp] + Malonyl-[acyl-carrier protein] => 3-Oxohexanoyl-[acp]. Butyryl-[acp] + Malonyl-[acyl-carrier protein] <=> 3-Oxohexanoyl-[acp] + CO2 + Acyl-carrier protein (R04952, EC 2.3.1.179). Catalysed by 3-oxoacyl-[acyl-carrier-protein] synthase II: fabF.
(6) 3-Oxohexanoyl-[acp] => (3R)-3-Hydroxyhexanoyl-[acyl-carrier protein]. (3R)-3-Hydroxyhexanoyl-[acyl-carrier protein] + NADP+ <=> 3-Oxohexanoyl-[acp] + NADPH + H+ (R04953, EC 1.1.1.100). Catalysed by 3-oxoacyl-[acyl-carrier protein] reductase: fabG, SAG1544.
(7) (3R)-3-Hydroxyhexanoyl-[acyl-carrier protein] => trans-Hex-2-enoyl-[acp]. (3R)-3-Hydroxyhexanoyl-[acyl-carrier protein] <=> trans-Hex-2-enoyl-[acp] + H2O (R04954, EC 4.2.1.59). Catalysed by 3-hydroxyacyl-[acyl-carrier-protein] dehydratase: fabZ, SAG0666.
(8) trans-Hex-2-enoyl-[acp] => Hexanoyl-[acp]. Hexanoyl-[acp] + NAD+ <=> trans-Hex-2-enoyl-[acp] + NADH + H+ (R04955, EC 1.3.1.9). Catalysed by enoyl-[acyl-carrier protein] reductase II: fabK.
(9) Hexanoyl-[acp] + Malonyl-[acyl-carrier protein] => 3-Oxooctanoyl-[acp]. Hexanoyl-[acp] + Malonyl-[acyl-carrier protein] <=> 3-Oxooctanoyl-[acp] + CO2 + Acyl-carrier protein (R04957, EC 2.3.1.179). Catalysed by 3-oxoacyl-[acyl-carrier-protein] synthase II: fabF.
(10) 3-Oxooctanoyl-[acp] => (3R)-3-Hydroxyoctanoyl-[acyl-carrier protein]. (3R)-3-Hydroxyoctanoyl-[acyl-carrier protein] + NADP+ <=> 3-Oxooctanoyl-[acp] + NADPH + H+ (R04536, EC 1.1.1.100). Catalysed by 3-oxoacyl-[acyl-carrier protein] reductase: fabG, SAG1544.
(11) (3R)-3-Hydroxyoctanoyl-[acyl-carrier protein] => trans-Oct-2-enoyl-[acp]. (3R)-3-Hydroxyoctanoyl-[acyl-carrier protein] <=> trans-Oct-2-enoyl-[acp] + H2O (R04537, EC 4.2.1.59). Catalysed by 3-hydroxyacyl-[acyl-carrier-protein] dehydratase: fabZ, SAG0666.
(12) trans-Oct-2-enoyl-[acp] => Octanoyl-[acp]. Octanoyl-[acp] + NAD+ <=> trans-Oct-2-enoyl-[acp] + NADH + H+ (R04958, EC 1.3.1.9). Catalysed by enoyl-[acyl-carrier protein] reductase II: fabK.
(13) Octanoyl-[acp] + Malonyl-[acyl-carrier protein] => 3-Oxodecanoyl-[acp]. Octanoyl-[acp] + Malonyl-[acyl-carrier protein] <=> 3-Oxodecanoyl-[acp] + CO2 + Acyl-carrier protein (R04960, EC 2.3.1.179). Catalysed by 3-oxoacyl-[acyl-carrier-protein] synthase II: fabF.
(14) 3-Oxodecanoyl-[acp] => (3R)-3-Hydroxydecanoyl-[acyl-carrier protein]. (3R)-3-Hydroxydecanoyl-[acyl-carrier protein] + NADP+ <=> 3-Oxodecanoyl-[acp] + NADPH (R04534, EC 1.1.1.100). Catalysed by 3-oxoacyl-[acyl-carrier protein] reductase: fabG, SAG1544.
(15) (3R)-3-Hydroxydecanoyl-[acyl-carrier protein] => trans-Dec-2-enoyl-[acp]. (3R)-3-Hydroxydecanoyl-[acyl-carrier protein] <=> trans-Dec-2-enoyl-[acp] + H2O (R04535, EC 4.2.1.59). Catalysed by 3-hydroxyacyl-[acyl-carrier-protein] dehydratase: fabZ, SAG0666.
(16) trans-Dec-2-enoyl-[acp] => Decanoyl-[acp]. Decanoyl-[acp] + NAD+ <=> trans-Dec-2-enoyl-[acp] + NADH + H+ (R04961, EC 1.3.1.9). Catalysed by enoyl-[acyl-carrier protein] reductase II: fabK.
(17) Decanoyl-[acp] + Malonyl-[acyl-carrier protein] => 3-Oxododecanoyl-[acp]. Decanoyl-[acp] + Malonyl-[acyl-carrier protein] <=> 3-Oxododecanoyl-[acp] + CO2 + Acyl-carrier protein (R04963, EC 2.3.1.179). Catalysed by 3-oxoacyl-[acyl-carrier-protein] synthase II: fabF.
(18) 3-Oxododecanoyl-[acp] => (3R)-3-Hydroxydodecanoyl-[acyl-carrier protein]. (3R)-3-Hydroxydodecanoyl-[acyl-carrier protein] + NADP+ <=> 3-Oxododecanoyl-[acp] + NADPH + H+ (R04964, EC 1.1.1.100). Catalysed by 3-oxoacyl-[acyl-carrier protein] reductase: fabG, SAG1544.
(19) (3R)-3-Hydroxydodecanoyl-[acyl-carrier protein] => trans-Dodec-2-enoyl-[acp]. (3R)-3-Hydroxydodecanoyl-[acyl-carrier protein] <=> trans-Dodec-2-enoyl-[acp] + H2O (R04965, EC 4.2.1.59). Catalysed by 3-hydroxyacyl-[acyl-carrier-protein] dehydratase: fabZ, SAG0666.
(20) trans-Dodec-2-enoyl-[acp] => Dodecanoyl-[acyl-carrier protein]. Dodecanoyl-[acyl-carrier protein] + NAD+ <=> trans-Dodec-2-enoyl-[acp] + NADH + H+ (R04724, EC 1.3.1.9). Catalysed by enoyl-[acyl-carrier protein] reductase II: fabK.
(21) Dodecanoyl-[acyl-carrier protein] + Malonyl-[acyl-carrier protein] => 3-Oxotetradecanoyl-[acp]. Dodecanoyl-[acyl-carrier protein] + Malonyl-[acyl-carrier protein] <=> 3-Oxotetradecanoyl-[acp] + CO2 + Acyl-carrier protein (R04726, EC 2.3.1.179). Catalysed by 3-oxoacyl-[acyl-carrier-protein] synthase II: fabF.
(22) 3-Oxotetradecanoyl-[acp] => (3R)-3-Hydroxytetradecanoyl-[acyl-carrier protein]. (3R)-3-Hydroxytetradecanoyl-[acyl-carrier protein] + NADP+ <=> 3-Oxotetradecanoyl-[acp] + NADPH + H+ (R04566, EC 1.1.1.100). Catalysed by 3-oxoacyl-[acyl-carrier protein] reductase: fabG, SAG1544.
(23) (3R)-3-Hydroxytetradecanoyl-[acyl-carrier protein] => trans-Tetradec-2-enoyl-[acp]. (3R)-3-Hydroxytetradecanoyl-[acyl-carrier protein] <=> trans-Tetradec-2-enoyl-[acp] + H2O (R04568, EC 4.2.1.59). Catalysed by 3-hydroxyacyl-[acyl-carrier-protein] dehydratase: fabZ, SAG0666.
(24) trans-Tetradec-2-enoyl-[acp] => Tetradecanoyl-[acp]. Tetradecanoyl-[acp] + NAD+ <=> trans-Tetradec-2-enoyl-[acp] + NADH + H+ (R04966, EC 1.3.1.9). Catalysed by enoyl-[acyl-carrier protein] reductase II: fabK.
(25) Tetradecanoyl-[acp] + Malonyl-[acyl-carrier protein] => 3-Oxohexadecanoyl-[acp]. Tetradecanoyl-[acp] + Malonyl-[acyl-carrier protein] <=> 3-Oxohexadecanoyl-[acp] + CO2 + Acyl-carrier protein (R04968, EC 2.3.1.179). Catalysed by 3-oxoacyl-[acyl-carrier-protein] synthase II: fabF.
(26) 3-Oxohexadecanoyl-[acp] => (3R)-3-Hydroxypalmitoyl-[acyl-carrier protein]. (3R)-3-Hydroxypalmitoyl-[acyl-carrier protein] + NADP+ <=> 3-Oxohexadecanoyl-[acp] + NADPH + H+ (R04543, EC 1.1.1.100). Catalysed by 3-oxoacyl-[acyl-carrier protein] reductase: fabG, SAG1544.
(27) (3R)-3-Hydroxypalmitoyl-[acyl-carrier protein] => trans-Hexadec-2-enoyl-[acp]. (3R)-3-Hydroxypalmitoyl-[acyl-carrier protein] <=> trans-Hexadec-2-enoyl-[acp] + H2O (R04544, EC 4.2.1.59). Catalysed by 3-hydroxyacyl-[acyl-carrier-protein] dehydratase: fabZ, SAG0666.
(28) trans-Hexadec-2-enoyl-[acp] => Hexadecanoyl-[acp]. Hexadecanoyl-[acp] + NAD+ <=> trans-Hexadec-2-enoyl-[acp] + NADH + H+ (R04969, EC 1.3.1.9). Catalysed by enoyl-[acyl-carrier protein] reductase II: fabK.

Reaction sequence 2 (genes listed for only part of it):
(1) Acetyl-CoA => Malonyl-CoA. ATP + Acetyl-CoA + HCO3- <=> ADP + Orthophosphate + Malonyl-CoA (R00742, EC 6.4.1.2). Catalysed by acetyl-CoA carboxylase, biotin carboxylase subunit: accC (SAG0352); acetyl-CoA carboxylase carboxyl transferase subunit alpha: accA (SAG0354); acetyl-CoA carboxylase carboxyl transferase subunit beta: accD (SAG0353); acetyl-CoA carboxylase biotin carboxyl carrier protein: accB (SAG0350).
(2) Malonyl-CoA => Malonyl-[acyl-carrier protein]. Malonyl-CoA + Acyl-carrier protein <=> CoA + Malonyl-[acyl-carrier protein] (R01626, EC 2.3.1.39). Catalysed by [acyl-carrier-protein] S-malonyltransferase: fabD (SAG0347).
(3) From the substrate of step 1: Acetyl-CoA => Acetyl-[acyl-carrier protein]. Reaction R01624. No gene is listed for this step.
(4) Acetyl-[acyl-carrier protein] + Malonyl-[acyl-carrier protein] => Acetoacetyl-[acp]. Reaction R04355 (fabF), as in step 1 of reaction sequence 1.
Alternative to steps 3-4: Acetyl-CoA + Malonyl-[acyl-carrier protein] => Acetoacetyl-[acp]. Acetyl-CoA + Malonyl-[acyl-carrier protein] <=> Acetoacetyl-[acp] + CoA + CO2 (R10707, EC 2.3.1.180). Catalysed by 3-oxoacyl-[acyl-carrier-protein] synthase III: fabH (SAG0344).

Further reactions:
(S)-3-Hydroxyhexadecanoyl-CoA <=> 3-Oxopalmitoyl-CoA. (S)-3-Hydroxyhexadecanoyl-CoA + NAD+ <=> 3-Oxopalmitoyl-CoA + NADH + H+ (R04737, EC 1.1.1.35). Catalysed by 3-hydroxyacyl-CoA dehydrogenase: SAG1673.
(S)-3-Hydroxytetradecanoyl-CoA <=> 3-Oxotetradecanoyl-CoA. (S)-3-Hydroxytetradecanoyl-CoA + NAD+ <=> 3-Oxotetradecanoyl-CoA + NADH (R04739, EC 1.1.1.35). Catalysed by 3-hydroxyacyl-CoA dehydrogenase: SAG1673.
(S)-3-Hydroxydodecanoyl-CoA <=> 3-Oxododecanoyl-CoA. (S)-3-Hydroxydodecanoyl-CoA + NAD+ <=> 3-Oxododecanoyl-CoA + NADH + H+ (R04741, EC 1.1.1.35). Catalysed by 3-hydroxyacyl-CoA dehydrogenase: SAG1673.
(S)-Hydroxydecanoyl-CoA <=> 3-Oxodecanoyl-CoA. (S)-Hydroxydecanoyl-CoA + NAD+ <=> 3-Oxodecanoyl-CoA + NADH + H+ (R04743, EC 1.1.1.35). Catalysed by 3-hydroxyacyl-CoA dehydrogenase: SAG1673.
(S)-3-Hydroxyoctanoyl-CoA <=> 3-Oxooctanoyl-CoA. (S)-3-Hydroxyoctanoyl-CoA + NAD+ <=> 3-Oxooctanoyl-CoA + NADH + H+ (R04745, EC 1.1.1.35). Catalysed by 3-hydroxyacyl-CoA dehydrogenase: SAG1673.
(S)-Hydroxyhexanoyl-CoA <=> 3-Oxohexanoyl-CoA. (S)-Hydroxyhexanoyl-CoA + NAD+ <=> 3-Oxohexanoyl-CoA + NADH + H+ (R04748, EC 1.1.1.35). Catalysed by 3-hydroxyacyl-CoA dehydrogenase: SAG1673.
3-Oxohexanoyl-CoA <=> Butanoyl-CoA + Acetyl-CoA. Acetyl-CoA + Butanoyl-CoA <=> CoA + 3-Oxohexanoyl-CoA (R01177, EC 2.3.1.9). Catalysed by acetyl-CoA C-acetyltransferase: SAG0466.
(S)-3-Hydroxybutanoyl-CoA <=> Acetoacetyl-CoA. (S)-3-Hydroxybutanoyl-CoA + NAD+ <=> Acetoacetyl-CoA + NADH + H+ (R01975, EC 1.1.1.35). Catalysed by 3-hydroxyacyl-CoA dehydrogenase: SAG1673.
Acetoacetyl-CoA <=> Acetyl-CoA. 2 Acetyl-CoA <=> CoA + Acetoacetyl-CoA (R00238, EC 2.3.1.9). Catalysed by acetyl-CoA C-acetyltransferase: SAG0466.
Hexadecanoic acid => Palmitoyl-CoA. ATP + Hexadecanoic acid + CoA <=> AMP + Palmitoyl-CoA + Diphosphate (R01280, EC 6.2.1.3). Catalysed by long-chain-fatty-acid---CoA ligase: SAG0467.
Hexadecanoyl-[acp] => 3-Oxostearoyl-[acp]. Hexadecanoyl-[acp] + Malonyl-[acyl-carrier protein] <=> 3-Oxostearoyl-[acp] + Acyl-carrier protein + CO2 (R07762, EC 2.3.1.179). Catalysed by 3-oxoacyl-[acyl-carrier-protein] synthase II: fabF.
3-Oxostearoyl-[acp] => (3R)-3-Hydroxyoctadecanoyl-[acyl-carrier protein]. 3-Oxostearoyl-[acp] + NADPH + H+ <=> (3R)-3-Hydroxyoctadecanoyl-[acyl-carrier protein] + NADP+ (R07763, EC 1.1.1.100). Catalysed by 3-oxoacyl-[acyl-carrier protein] reductase: fabG, SAG1544.
(3R)-3-Hydroxyoctadecanoyl-[acyl-carrier protein] => (2E)-Octadecenoyl-[acp]. (3R)-3-Hydroxyoctadecanoyl-[acyl-carrier protein] <=> (2E)-Octadecenoyl-[acp] + H2O (R07764, EC 2.3.1.-, 4.2.1.-). Catalysed by 3-hydroxyacyl-[acyl-carrier-protein] dehydratase: fabZ, SAG0666.
(2E)-Octadecenoyl-[acp] => Octadecanoyl-[acyl-carrier protein]. (2E)-Octadecenoyl-[acp] + NADH + H+ <=> Octadecanoyl-[acyl-carrier protein] + NAD+ (R07765, EC 1.3.1.9). Catalysed by enoyl-[acyl-carrier protein] reductase II: fabK.

This pathway is Fatty acid metabolism - Streptococcus agalactiae 2603 (serotype V).
KEGG pathway sag01212
Class: Pathway map

Modules complete in this genome:
beta-Oxidation, acyl-CoA synthesis (M00086)
Fatty acid biosynthesis, initiation (M00082)
Fatty acid biosynthesis, elongation (M00083)
